# Cardiolipin Biosynthesis CL(14:1(11Z)/15:0/15:1(11Z)/18:0) (SMP0008851, PW009709)

Organism: Saccharomyces cerevisiae
Category: Metabolite Pathway / Metabolic

## Description
The biosynthesis of cardiolipin (CL) begins in the endoplasmic reticulum. Glycerone phosphate interacts with an NADPH resulting in the release of NADP and glycerol 3-phosphate. Glycerol 3-phosphate reacts with glycerol-3-phosphate O-acyltransferase resulting in the release of 1-acyl-sn-glycerol 3-phosphate (lysophosphatidic acid or LysoPA). The resulting compound reacts with an acyl-CoA via lysophosphatidate acyltransferase, resulting in the release of a phosphatidic acid (PA or 1,2-diacyl-sn-glycerol 3-phosphate). Phosphatidic acid is transported to the mitochondrial outer membrane. Once in, it gets transported into the mitochondrial inner membrane. The phosphatidic acid reacts with cytidine triphosphate through a phosphatidate cytidyltransferase resulting in the release of a CDP-diacylglycerol (CDP-DG). The resulting compound reacts with a glycerol 3-phosphate through a CDP-diacylglycerol-glycerol-3-phosphate 3-phosphatidyltransferase resulting in the release of cytidine monophosphate and phosphatidylglycerophosphate (PGP). PGP reacts with phosphatidylglycerophosphatase GEP4 resulting in the release of phosphatidylglycerol (PG). PG reacts with a CDP-DG through a cardiolipin synthase resulting in the release of CL and cytidine monophosphate. Cardiolipin remodelling begins with the removal of an acyl chain to form 1-monolysocardiolipin (1-MLCL) via the lipase Cld1p. This is followed by the enzyme Taz1p transferring an acyl chain from a phospholipid (e.g. phosphatidylcholine) to reform cardiolipin.

## Reactions
1. Hydrogen Ion + Glycerone phosphate + NADPH => NADP + Glycerol 3-phosphate
2. (2E)-Hexadecenoyl-CoA + Glycerol 3-phosphate => Coenzyme A + 1-palmitoylglycerol 3-phosphate; catalysed by Glycerol-3-phosphate O-acyltransferase (GPT2, SCT1)
3. Palmityl-CoA + 1-palmitoylglycerol 3-phosphate => Coenzyme A + PA(14:1(11Z)/15:0); catalysed by oleoyl-CoA: lysophosphatidate acyltransferase (LOA1, ALE1, TGL4, SLC1, TGL5)
4. Transport: PA(14:1(11Z)/15:0) [Mitochondrial Outer Membrane] => PA(14:1(11Z)/15:0) [Inner Membrane]; transporter: Ups1/Mdm35p heterodimer (UPS1, MDM35)
5. Transport: PA(14:1(11Z)/15:0) [Endoplasmic Reticulum] => PA(14:1(11Z)/15:0) [Mitochondrial Outer Membrane]; transporter: ERMES COMPLEX (MMM1, MDM12, MDM10, MDM34)
6. Cytidine triphosphate + Hydrogen Ion + PA(14:1(11Z)/15:0) => CDP-DG(14:1(11Z)/15:0) + Pyrophosphate; catalysed by Phosphatidate cytidylyltransferase (CDS1, TAM41); EC 2.7.7.41
7. CDP-DG(14:1(11Z)/15:0) + Glycerol 3-phosphate => Cytidine monophosphate + PGP(16:0/16:0) + Hydrogen Ion; catalysed by CDP-diacylglycerol--glycerol-3-phosphate 3-phosphatidyltransferase (PGS1); EC 2.7.8.5
8. Water + PGP(16:0/16:0) => PG(16:0/16:0) + Phosphate; catalysed by Phosphatidylglycerophosphatase GEP4, mitochondrial (GEP4); EC 3.1.3.27
9. CDP-DG(15:1(11Z)/18:0) + PG(16:0/16:0) => Cytidine monophosphate + CL(14:1(11Z)/15:0/15:1(11Z)/18:0) + Hydrogen Ion; catalysed by Cardiolipin synthase (CMP-forming) (CRD1); EC 2.7.8.41
10. CL(14:1(11Z)/15:0/15:1(11Z)/18:0) => CL(14:1(11Z)/15:0/15:1(11Z)/18:0) (the change is not specified)
11. CL(14:1(11Z)/15:0/15:1(11Z)/18:0) => 1-MLCL(0:0/16:0/16:0/16:0); catalysed by lipase Cldp1 (CENPK1137D_3078)
12. 1-MLCL(0:0/16:0/16:0/16:0) => 2-MLCL(16:0/16:0/16:0/0:0)
13. 2-MLCL(16:0/16:0/16:0/0:0) => 2-MLCL(16:0/16:0/16:0/0:0) (the change is not specified)
14. 2-MLCL(16:0/16:0/16:0/0:0) => CL(14:1(11Z)/15:0/15:1(11Z)/18:0); catalysed by transacylase Taz1p (CENPK1137D_1833)

## Proteins
Glycerol-3-phosphate O-acyltransferase 2 (GPT2, P36148); Glycerol-3-phosphate O-acyltransferase 1 (SCT1, P32784); acyl-CoA:lyso-phospholipid acyltransferase (ALE1, Q08548); Probable 1-acyl-sn-glycerol-3-phosphate acyltransferase (SLC1, P33333); Lipase 4 (TGL4, P36165); Lysophosphatidic acid:oleoyl-CoA acyltransferase 1 (LOA1, Q06508); Lipase 5 (TGL5, Q12043); CDP-diacylglycerol--glycerol-3-phosphate 3-phosphatidyltransferase (PGS1, P25578); Phosphatidate cytidylyltransferase, mitochondrial (TAM41, P53230); Phosphatidylglycerophosphatase GEP4, mitochondrial (GEP4, P38812); Protein UPS1, mitochondrial (UPS1, Q05776); Mitochondrial distribution and morphology protein 34 (MDM34, P53083); Phosphatidate cytidylyltransferase (CDS1, P38221); Mitochondrial distribution and morphology protein 35 (MDM35, O60200); Maintenance of mitochondrial morphology protein 1 (MMM1, P41800); Mitochondrial distribution and morphology protein 10 (MDM10, P18409); Mitochondrial distribution and morphology protein 12 (MDM12, Q92328); Cardiolipin synthase (CMP-forming) (CRD1, Q07560); lipase Cldp1 (CENPK1137D_3078, N1P9W4); transacylase Taz1p (CENPK1137D_1833, N1NWI7)

## Metabolites
(2E)-Hexadecenoyl-CoA; 1-MLCL(0:0/16:0/16:0/16:0); 1-palmitoylglycerol 3-phosphate; 2-MLCL(16:0/16:0/16:0/0:0); CDP-DG(14:1(11Z)/15:0); CDP-DG(15:1(11Z)/18:0); CL(14:1(11Z)/15:0/15:1(11Z)/18:0); Coenzyme A; Cytidine monophosphate; Cytidine triphosphate; Glycerol 3-phosphate; Glycerone phosphate; Hydrogen Ion; NADP; NADPH; PA(14:1(11Z)/15:0); PG(16:0/16:0); PGP(16:0/16:0); Palmityl-CoA; Phosphate; Pyrophosphate; Water

## References
PMID 8196651, PMID 7961476, PMID 15210723, PMID 7476212, PMID 8789261, PMID 9169874, PMID 11544256, PMID 8196765, PMID 24374639, PMID 7608137, PMID 1332308, PMID 8972579, PMID 8203164